One subsystem of ReconX (opencobra/cobratoolbox), a genome-scale metabolic model of an organism or community that the file does not name: 12 reactions and 19 genes.

reaction | equation | compartment | EC | gene rule | PMID
Alanine---glyoxylate aminotransferase | L-alanine + glyoxylate => pyruvate + glycine | mitochondrion | 2.6.1.44 | '(64902.1) or (64850.1)' | 15240345, 9038835, 9783918
Alanine---glyoxylate aminotransferase, glyoxysome | L-alanine + glyoxylate => glycine + pyruvate | peroxisome | 2.6.1.44 | '189.1' | 1703535, 9038835, 9783918
Alanine racemase | L-alanine <=> D-alanine | cytosol | 5.1.1.1 | '11212.1' | -
L-asparaginase (mitochondrial) | water + L-asparagine => L-aspartate(1-) + ammonium | mitochondrion | 3.5.1.1 | '80150.1' | 11984834
Aspartate N-acetyltransferase, mitochondrial | L-aspartate(1-) + Acetyl-CoA => proton + Coenzyme A + N-acetyl-L-aspartate(2-) | mitochondrion | 2.3.1.17 | '' | 11279290
Aspartate transaminase | 2-oxoglutarate(2-) + L-aspartate(1-) <=> L-glutamate(1-) + oxaloacetate(2-) | mitochondrion | 2.6.1.1 | '2806.1' | 6930651
D-aspartate oxidase, peroxisomal | dioxygen + water + D-aspartate(1-) => hydrogen peroxide + ammonium + oxaloacetate(2-) | peroxisome | 1.4.3.1 | '(8528.2) or (8528.1)' | 12209855, 9820813
N-Acetyl-L-aspartate amidohydrolase | water + N-acetyl-L-aspartate(2-) => L-aspartate(1-) + acetate | cytosol | 3.5.1.15 | '(443.1) or (91703.1)' | 8252036
Argininosuccinate synthase | ATP(4-) + L-aspartate(1-) + L-citrulline => proton + AMP + diphosphate(3-) + N(omega)-(L-Arginino)succinate | cytosol | 6.3.4.5 | '(445.1) or (445.2)' | 934749
Argininosuccinate lyase | N(omega)-(L-Arginino)succinate <=> fumarate(2-) + L-argininium(1+) | cytosol | 4.3.2.1 | '435.1' | 11747432, 12408190, 3463959
Asparagine synthase (glutamine-hydrolysing) | water + ATP(4-) + L-aspartate(1-) + L-glutamine => proton + L-glutamate(1-) + AMP + diphosphate(3-) + L-asparagine | cytosol | 6.3.5.4 | '(440.1) or (440.3) or (440.2)' | 2564390, 2886907
Aspartate transaminase | 2-oxoglutarate(2-) + L-aspartate(1-) <=> L-glutamate(1-) + oxaloacetate(2-) | cytosol | 2.6.1.1 | '2805.1' | 2225456, 6930651

Genes: ', 64902.1, 64850.1, '189.1', '11212.1', '435.1', 445.1, 445.2, '80150.1', 440.1, 440.3, 440.2, '', '2805.1', '2806.1', 8528.2, 8528.1, 443.1, 91703.1

Subsystem: Alanine and Aspartate Metabolism